1118057.3 (emmamglass/ProbioticsAndWomensHealth): Exchange and demand reactions
Organism: Peptoniphilus grossensis ph5
50 reactions.

Boundary reactions, extracellular, both ways: Folate; Phosphate; Citrulline; Tetrathionate; L-Proline; L-Valine; L-Histidine; PAN; Mg; BIOT; L-Glutamate; K+; Fe2+; Na+; L-Leucine; L-Tyrosine; Oxaloacetate; Deoxycytidine; Ca2+; L-Cysteine; Mn2+; Guanosine; Riboflavin; L-Phenylalanine; Thiamin; L-Tryptophan; Citrate; L-Methionine; Thyminose; Cl-; D-Fructose; Adenosine; Pyridoxol; Co2+; H2O; H+; Sulfite; methymenaquinol 7; L-Alanine; L-Arginine; L-Asparagine; L-Aspartate; L-Glutamine; Glycine; L-Isoleucine; L-Lysine; L-Serine; L-Threonine; D-Glucose.

Boundary reactions, cytosol, leaves the system: Biomass.